One subsystem of CLasA4_M14 (cristalzucsd/Liberibacter), a genome-scale metabolic model of an organism or community that the file does not name: 10 reactions and 4 genes.

1. 1-deoxy-D-xylulose 5-phosphate synthase, EC 2.2.1.7
   H+ + Pyruvate + Glyceraldehyde 3-phosphate => CO2 + 1-deoxy-D-xylulose 5-phosphate  (cytosol)
   Genes: VBICanLib130745_0571

2. 1-deoxy-D-xylulose reductoisomerase, EC 1.1.1.267
   NADPH + H+ + 1-deoxy-D-xylulose 5-phosphate => NADP+ + 2-C-methyl-D-erythritol 4-phosphate  (cytosol)

3. 2-C-methyl-D-erythritol 4-phosphate cytidylyltransferase, EC 2.7.7.60
   H+ + CTP + 2-C-methyl-D-erythritol 4-phosphate => Diphosphate + 4-(cytidine 5'-diphospho)-2-C-methyl-D-erythritol  (cytosol)

4. 4-(cytidine 5'-diphospho)-2-C-methyl-D-erythritol kinase, EC 2.7.1.148
   ATP + 4-(cytidine 5'-diphospho)-2-C-methyl-D-erythritol => H+ + ADP + 2-phospho-4-(cytidine 5'-diphospho)-2-C-methyl-D-erythritol  (cytosol)

5. 2-C-methyl-D-erythritol 2,4-cyclodiphosphate synthase, EC 4.6.1.12
   2-phospho-4-(cytidine 5'-diphospho)-2-C-methyl-D-erythritol => CMP + 2-C-methyl-D-erythritol 2,4-cyclodiphosphate  (cytosol)

6. 2C-methyl-D-erythritol 2,4 cyclodiphosphate dehydratase
   H+ + 2-C-methyl-D-erythritol 2,4-cyclodiphosphate => H2O + 1-hydroxy-2-methyl-2-(E)-butenyl 4-diphosphate  (cytosol)

7. 1-hydroxy-2-methyl-2-(E)-butenyl 4-diphosphate reductase (ipdp), EC 1.17.1.2
   H+ + NADH + 1-hydroxy-2-methyl-2-(E)-butenyl 4-diphosphate => H2O + NAD+ + Isopentenyl diphosphate  (cytosol)
   Genes: VBICanLib130745_0979

8. Dimethylallyltranstransferase, EC 2.5.1.1
   Isopentenyl diphosphate + Dimethylallyl diphosphate => Diphosphate + Geranyl diphosphate  (cytosol)
   Genes: (VBICanLib130745_1062) or (VBICanLib130745_0490)

9. Geranyltranstransferase, EC 2.5.1.10
   Isopentenyl diphosphate + Geranyl diphosphate => Diphosphate + Farnesyl diphosphate  (cytosol)
   Genes: (VBICanLib130745_1062) or (VBICanLib130745_0490)

10. Isopentenyl-diphosphate D-isomerase, EC 5.3.3.2
   Isopentenyl diphosphate <=> Dimethylallyl diphosphate  (cytosol)

Subsystem: Steroid biosynthesis